ELEG2014-04.16 (LewisLabUCSD/celegans_reconciliation): glycerol degradation
Organism: an organism or community that the file does not name
5 reactions and 7 genes.

reaction | equation | compartment | EC | gene rule | PMID
Lysophospholipase | a 1-lysophosphatidylcholine + H2O ⇌ a carboxylate + L-1-glycero-3-phosphocholine + H+ | cytosol | 3.1.1.5 | M110.7 | -
Glycerophosphodiester phosphodiesterase | H2O + L-1-glycero-3-phosphocholine → sn-glycerol-3-phosphate + choline + H+ | cytosol | 3.1.4.46 | (T09B9.3) or (T22G5.1) or (F55C5.2) or (T12B3.3) or (ZC155.4) | -
Glycerone kinase | dihydroxy-acetone + ATP → 2 H+ + glycerone-phosphate + ADP | cytosol | 2.7.1.29 | W02H5.8 | -
Glycerone kinase | dihydroxy-acetone + ATP → 2 H+ + glycerone-phosphate + ADP | nucleus | 2.7.1.29 | W02H5.8 | -
RXN909_219_c | a 1-acyl-2-lyso-glycerophosphocholine + H2O → L-1-glycero-3-phosphocholine + a fatty acid | cytosol | 3.1.1.5 | M110.7 | -